Lipid & Cell Wall Metabolism in an organism or community that the file does not name
Subsystem of iEcun (maureencarey/paradigm), a genome-scale metabolic model of an organism or community that the file does not name. It holds 3 reactions.
The model file names no subsystems; reactions are grouped by the subsystem or pathway that their identifiers have in BiGG, VMH, KEGG or MetaCyc, so a group may be only a fragment of its pathway.

1. GRTT2
   3-hydroxy-geranyl diphsophate + Isopentenyl diphosphate → 3-hydroxy-farnesyl diphosphate + Diphosphate  (cytoplasm)

2. FRTT2
   3-hydroxy-farnesyl diphosphate + Isopentenyl diphosphate → 3-hydroxy-geranylgeranyl diphosphate + Diphosphate  (cytoplasm)

3. AGAIAGT
   2,3-O-phytanyl-sn-glycero-1-phospho-myo-inositol + UDP-N-acetyl-D-glucosamine → N-Acetyl-D-glucosaminyl archaetidylinositol + H+ + UDP  (cytoplasm)